Metabolite Repair in an organism or community that the file does not name
Subsystem of SRR9220216.asm1 (Gibbons-Lab/2021_microbiome_course_data), a genome-scale metabolic model of an organism or community that the file does not name. It holds 8 reactions and 2 genes.
The model file names no subsystems; reactions are grouped by the subsystem or pathway that their identifiers have in BiGG, VMH, KEGG or MetaCyc, so a group may be only a fragment of its pathway.

1. NADH hydratase (NADHHR)
   H2O + Nicotinamide adenine dinucleotide - reduced -> (R)-NADHX  (cytosol)
   Genes: k141_119_87 (can also be spontaneous)

2. NADHX epimerase (NADHXE)
   Adenosine 5'-(3-{5-[(2S)-5-carbamoyl-2-hydroxy-3,4-dihydropyridin-1-yl]-5-deoxy-?-D-ribofuranosyl} dihydrogen diphosphate) <-> (R)-NADHX  (cytosol)
   Genes: k141_45_37

3. NADH hydratase (NADHHS)
   H2O + Nicotinamide adenine dinucleotide - reduced -> Adenosine 5'-(3-{5-[(2S)-5-carbamoyl-2-hydroxy-3,4-dihydropyridin-1-yl]-5-deoxy-?-D-ribofuranosyl} dihydrogen diphosphate)  (cytosol)
   Genes: k141_119_87 (can also be spontaneous)

4. NADHX dehydratase (NADHXD)
   ADP + Adenosine 5'-(3-{5-[(2S)-5-carbamoyl-2-hydroxy-3,4-dihydropyridin-1-yl]-5-deoxy-?-D-ribofuranosyl} dihydrogen diphosphate) -> AMP + H+ + Nicotinamide adenine dinucleotide - reduced + Phosphate  (cytosol)
   Genes: k141_45_37

5. NADPH hydratase (NADPHHR)
   H2O + Nicotinamide adenine dinucleotide phosphate - reduced -> (R)-NADPHX  (cytosol)
   Genes: k141_119_87 (can also be spontaneous)

6. NADPHX epimerase (NADPHXE)
   (R)-NADPHX <-> (S)-NADPHX  (cytosol)
   Genes: k141_45_37

7. NADPHX dehydratase (NADPHXD)
   ADP + (S)-NADPHX -> AMP + H+ + Nicotinamide adenine dinucleotide phosphate - reduced + Phosphate  (cytosol)
   Genes: k141_45_37

8. NADPH hydratase (NADPHHS)
   H2O + Nicotinamide adenine dinucleotide phosphate - reduced -> (S)-NADPHX  (cytosol)
   Genes: k141_119_87 (can also be spontaneous)